Murein Recycling in an organism or community that the file does not name
Subsystem of NT5001 (franciscozorrilla/melanie_screen_GEMs), a genome-scale metabolic model of an organism or community that the file does not name. It holds 23 reactions and 13 genes.
The model file names no subsystems; reactions are grouped by the subsystem or pathway that their identifiers have in BiGG, VMH, KEGG or MetaCyc, so a group may be only a fragment of its pathway.

reaction | equation | compartment | EC | gene rule | PMID
ALAALAD: D-alanine-D-alanine dipeptidase | D-Alanyl-D-alanine + H2O -> 2 D-Alanine | cytosol | 3.4.13.22 | NZ_AP025240_1_1437 | -
LALGP: L-alanyl-gamma-L-glutamate peptidase | L-alanine-L-glutamate + H2O -> L-Alanine + L-Glutamate | cytosol | 3.4.13.18 | NZ_AP025240_1_1914 or NZ_AP025240_1_2365 | -
MDDEP3pp: Murein D,D-endopeptidase (murein5px4p) (periplasm) | H2O + Two disacharide linked murein units, pentapeptide crosslinked tetrapeptide (A2pm->D-ala) (middle of chain) -> Two linked disacharide pentapeptide and tetrapeptide murein units (uncrosslinked, middle of chain) | periplasm | - | NZ_AP025240_1_1210 | -
MDDEP4pp: Murein D,D-endopeptidase (murein4px4px4p) (periplasm) | H2O + Three disacharide linked murein units (tetrapeptide crosslinked tetrapeptide (A2pm->D-ala) & tetrapeptide corsslinked tetrapeptide (A2pm->D-ala)) (middle of chain) -> Three disacharide linked murein units (tetrapeptide crosslinked tetrapeptide (A2pm->D-ala), one uncrosslinked tetrapaptide) (middle of chain) | periplasm | - | NZ_AP025240_1_1210 | -
MLTGY4pp: Murein lytic transglycosylase (murein4px4p4p) (periplasm) | Three disacharide linked murein units (tetrapeptide crosslinked tetrapeptide (A2pm->D-ala), one uncrosslinked tetrapaptide) (middle of chain) -> N-Acetyl-D-glucosamine(anhydrous)N-Acetylmuramyl-tetrapeptide + Two disacharide linked murein units, tetrapeptide corsslinked tetrapeptide (A2pm->D-ala) (middle of chain) | periplasm | - | NZ_AP025240_1_1900 or NZ_AP025240_1_2349 | -
AGM4PApp: N-Acetyl-D-glucosamine(anhydrous)N-Acetylmuramyl-tetrapeptide amidase (periplasm) | N-Acetyl-D-glucosamine(anhydrous)N-Acetylmuramyl-tetrapeptide + H2O -> L-alanine-D-glutamate-meso-2,6-diaminoheptanedioate-D-alanine + N-Acetyl-D-glucosamine(anhydrous)N-Acetylmuramic acid | periplasm | - | NZ_AP025240_1_4139 | -
4PEPTabcpp: Tetrapeptide (LalaDgluMdapDala) transport via ABC system (periplasm) | ATP [cytosol] + H2O [cytosol] + L-alanine-D-glutamate-meso-2,6-diaminoheptanedioate-D-alanine [periplasm] -> L-alanine-D-glutamate-meso-2,6-diaminoheptanedioate-D-alanine [cytosol] + ADP [cytosol] + H+ [cytosol] + Phosphate [cytosol] | several | - | - | -
4PCP: Tetrapeptide L,D-carboxypeptidase | L-alanine-D-glutamate-meso-2,6-diaminoheptanedioate-D-alanine + H2O -> L-alanine-D-glutamate-meso-2,6-diaminoheptanedioate + D-Alanine | cytosol | - | - | -
UM3PL: UDP-N-acetylmuramate:L-alanyl-gamma-D-glutamyl-meso-diaminopimelate ligase | L-alanine-D-glutamate-meso-2,6-diaminoheptanedioate + ATP + UDP-N-acetylmuramate -> ADP + H+ + Phosphate + UDP-N-acetylmuramoyl-L-alanyl-D-gamma-glutamyl-meso-2,6-diaminopimelate | cytosol | - | - | -
AGMt2pp: GlcNAc-anhMurNAc transport in via proton symport (periplasm) | N-Acetyl-D-glucosamine(anhydrous)N-Acetylmuramic acid [periplasm] + H+ [periplasm] -> N-Acetyl-D-glucosamine(anhydrous)N-Acetylmuramic acid [cytosol] + H+ [cytosol] | several | - | NZ_AP025240_1_2589 | -
AGMH: N-Acetyl-D-glucosamine(anhydrous)N-Acetylmuramyl beta -1,4-N-acetylglucosaminidase | N-Acetyl-D-glucosamine(anhydrous)N-Acetylmuramic acid + H2O -> N-Acetyl-D-glucosamine + 1,6-anhydrous-N-Acetylmuramate | cytosol | - | - | -
ACGAMK: N-acetylglucosamine kinase | N-Acetyl-D-glucosamine + ATP -> N-Acetyl-D-glucosamine 6-phosphate + ADP + H+ | cytosol | 2.7.1.59 | - | -
ANHMK: 1,6-anhydrous-N-Acetylmuramate kinase | 1,6-anhydrous-N-Acetylmuramate + ATP + H2O -> N-acetylmuramate 6-phosphate + ADP + H+ | cytosol | - | - | -
AGM4Pt2pp: GlcNAc-anhMurNAc tetrapeptide transport in via proton symport (periplasm) | N-Acetyl-D-glucosamine(anhydrous)N-Acetylmuramyl-tetrapeptide [periplasm] + H+ [periplasm] -> N-Acetyl-D-glucosamine(anhydrous)N-Acetylmuramyl-tetrapeptide [cytosol] + H+ [cytosol] | several | - | NZ_AP025240_1_2589 | -
AGM4PA: N-Acetyl-D-glucosamine(anhydrous)N-Acetylmuramyl-tetrapeptide amidase | N-Acetyl-D-glucosamine(anhydrous)N-Acetylmuramyl-tetrapeptide + H2O -> L-alanine-D-glutamate-meso-2,6-diaminoheptanedioate-D-alanine + N-Acetyl-D-glucosamine(anhydrous)N-Acetylmuramic acid | cytosol | - | NZ_AP025240_1_4139 | -
MDDEP1pp: Murein D,D-endopeptidase (murein4px4p) (periplasm) | H2O + Two disacharide linked murein units, tetrapeptide corsslinked tetrapeptide (A2pm->D-ala) (middle of chain) -> Two linked disacharide tetrapeptide murein units (uncrosslinked, middle of chain) | periplasm | - | NZ_AP025240_1_1210 | -
MLTGY1pp: Murein lytic transglycosylase (murein4p4p) (periplasm) | Two linked disacharide tetrapeptide murein units (uncrosslinked, middle of chain) -> 2 N-Acetyl-D-glucosamine(anhydrous)N-Acetylmuramyl-tetrapeptide | periplasm | - | NZ_AP025240_1_1900 or NZ_AP025240_1_2349 | -
MLDEP1pp: Murein L,D-endopeptidase (murein3px3p) (periplasm) | H2O + Two disacharide linked murein units, tripeptide crosslinked tripeptide (A2pm->A2pm) (middle of chain) -> Two linked disacharide tripeptide murein units (uncrosslinked, middle of chain) | periplasm | - | NZ_AP025240_1_1635 or NZ_AP025240_1_1897 or NZ_AP025240_1_2214 or NZ_AP025240_1_3402 or NZ_AP025240_1_432 | -
MLTGY3pp: Murein lytic transglycosylase (murein3p3p) (periplasm) | Two linked disacharide tripeptide murein units (uncrosslinked, middle of chain) -> 2 N-Acetyl-D-glucosamine(anhydrous)N-Acetylmuramyl-tripeptide | periplasm | - | NZ_AP025240_1_1900 or NZ_AP025240_1_2349 | -
AGM3Pt2pp: GlcNAc-anhMurNAc tripeptide transport in via proton symport (periplasm) | N-Acetyl-D-glucosamine(anhydrous)N-Acetylmuramyl-tripeptide [periplasm] + H+ [periplasm] -> N-Acetyl-D-glucosamine(anhydrous)N-Acetylmuramyl-tripeptide [cytosol] + H+ [cytosol] | several | - | NZ_AP025240_1_2589 | -
AGM3PA: N-Acetyl-D-glucosamine(anhydrous)N-Acetylmuramyl-tripeptide amidase | N-Acetyl-D-glucosamine(anhydrous)N-Acetylmuramyl-tripeptide + H2O -> L-alanine-D-glutamate-meso-2,6-diaminoheptanedioate + N-Acetyl-D-glucosamine(anhydrous)N-Acetylmuramic acid | cytosol | - | NZ_AP025240_1_4139 | -
MLDEP2pp: Murein L,D-endopeptidase (murein5px3p) (periplasm) | H2O + Two disacharide linked murein units, pentapeptide corsslinked tripeptide (A2pm->A2pm) (middle of chain) -> Two linked disacharide pentapeptide and tripeptide murein units (uncrosslinked, middle of chain) | periplasm | - | NZ_AP025240_1_1635 or NZ_AP025240_1_1897 or NZ_AP025240_1_2214 or NZ_AP025240_1_3402 or NZ_AP025240_1_432 | -
MLTGY2pp: Murein lytic transglycosylase (murein4p3p) (periplasm) | Two linked disacharide tetrapeptide and tripeptide murein units (uncrosslinked, middle of chain) -> N-Acetyl-D-glucosamine(anhydrous)N-Acetylmuramyl-tripeptide + N-Acetyl-D-glucosamine(anhydrous)N-Acetylmuramyl-tetrapeptide | periplasm | - | NZ_AP025240_1_1900 or NZ_AP025240_1_2349 | -